Caprolactam degradation in an organism that the file does not name
Subsystem of halo_keggmodel_1 (Halo-GEM), a genome-scale metabolic model of an organism that the file does not name. It holds 10 reactions and 23 genes.

1. epsilon-Caprolactone lactonohydrolase, EC 3.1.1.17, 3.1.1.83
   H2O + epsilon-Caprolactone <=> 6-Hydroxyhexanoic acid  (system)
   Genes: g1063 or g0487
   Note: Included by getKEGGModelFromOrganism (using HMMs)

2. N-cyclohexylformamide hydro-lyase, EC 4.2.1.103
   N-Cyclohexylformamide <=> H2O + Cyclohexyl isocyanide  (system)
   Genes: g0810 or g3504 or g3494 or g3210 or g2342 or g0231 or g0852 or g0489
   Note: Included by getKEGGModelFromOrganism (using HMMs)

3. dicarboxylate acyl-coa dehydrogenase (c6:0), EC 1.3.99.-
   FAD + Adipyl-CoA <=> FADH2 + 5-Carboxy-2-pentenoyl-CoA  (system)
   Genes: g0245 or g3297
   Note: Included by getKEGGModelFromOrganism (using HMMs)

4. (3S)-3-hydroxyacyl-CoA hydro-lyase, EC 4.2.1.17
   H2O + 5-Carboxy-2-pentenoyl-CoA <=> (3S)-3-Hydroxyadipyl-CoA  (system)
   Genes: g3307 or g1729 or g1628 or g2509 or g1178 or g0244
   Note: Included by getKEGGModelFromOrganism (using HMMs)

5. (S)-3-hydroxyacyl-CoA:NAD+ oxidoreductase, EC 1.1.1.35, 1.1.1.157
   NAD+ + (3S)-3-Hydroxyadipyl-CoA <=> NADH + H+ + 3-Oxoadipyl-CoA  (system)
   Genes: g2964 or g1630 or g3307
   Note: Included by getKEGGModelFromOrganism (using HMMs)

6. rxn04754, EC 1.14.13.-, 1.14.15.3
   NADH + Oxygen + H+ + Cyclohexane <=> H2O + NAD+ + Cyclohexanol  (system)
   Genes: g2900
   Note: Included by getKEGGModelFromOrganism (using HMMs)

7. R10979, EC 3.5.1.46, 3.5.1.117
   [N-(6-Aminohexanoyl)]n <=> N-(6-Aminohexanoyl)-6-aminohexanoate  (system)
   Genes: g0901
   Note: Included by getKEGGModelFromOrganism (using HMMs)

8. N-(6-aminohexanoyl)-6-aminohexanoate amidohydrolase, EC 3.5.1.46
   H2O + N-(6-Aminohexanoyl)-6-aminohexanoate <=> 2 6-Aminohexanoate  (system)
   Genes: g0901
   Note: Included by getKEGGModelFromOrganism (using HMMs)

9. rxn12004
   6-Hydroxyhexan-6-olide => Adipate semialdehyde  (system)
   Note: Included by getKEGGModelFromOrganism (using HMMs). Spontaneous reaction

10. 6-oxohexanoate:NADP+ oxidoreductase, EC 1.2.1.4, 1.2.1.63
   H2O + NADP+ + Adipate semialdehyde <=> NADPH + H+ + Adipate  (system)
   Genes: g1626
   Note: Included by getKEGGModelFromOrganism (using HMMs)